# Microbial metabolism in diverse environments - Vibrio qinghaiensis (part 1 of 2)
KEGG pathway vqi01120
Organism: Vibrio qinghaiensis (Prokaryotes > Bacteria > other Gammaproteobacteria > Vibrio)
Projected from a reference pathway through KEGG orthologs, so not all of it need apply to this organism.
Class: Pathway map

Pentose phosphate pathway (Pentose phosphate cycle) (module M00004, complete in this genome):
(1) beta-D-Glucose 6-phosphate <=> D-Glucono-1,5-lactone 6-phosphate. beta-D-Glucose 6-phosphate + NADP+ <=> D-Glucono-1,5-lactone 6-phosphate + NADPH + H+ (R02736, EC 1.1.1.363, 1.1.1.49). Catalysed by glucose-6-phosphate 1-dehydrogenase: CCZ37_13875. Alternatively: beta-D-Glucose 6-phosphate + NAD+ <=> D-Glucono-1,5-lactone 6-phosphate + NADH + H+ (R10907, EC 1.1.1.363). Catalysed by glucose-6-phosphate 1-dehydrogenase: CCZ37_13875.
(2) D-Glucono-1,5-lactone 6-phosphate <=> 6-Phospho-D-gluconate. D-Glucono-1,5-lactone 6-phosphate + H2O <=> 6-Phospho-D-gluconate (R02035, EC 3.1.1.31). Catalysed by 6-phosphogluconolactonase: pgl (CCZ37_13870).
(3) 6-Phospho-D-gluconate <=> D-Ribulose 5-phosphate. 6-Phospho-D-gluconate + NADP+ <=> D-Ribulose 5-phosphate + CO2 + NADPH + H+ (R01528, EC 1.1.1.44). Catalysed by 6-phosphogluconate dehydrogenase: CCZ37_13865. Alternatively: 6-Phospho-D-gluconate + NAD+ <=> D-Ribulose 5-phosphate + CO2 + NADH + H+ (R10221, EC 1.1.1.343). Catalysed by 6-phosphogluconate dehydrogenase: CCZ37_13865.
(4) D-Ribulose 5-phosphate <=> D-Xylulose 5-phosphate (R01529, EC 5.1.3.1). Catalysed by ribulose-phosphate 3-epimerase: CCZ37_11670.
(5) From the product of step 3: D-Ribulose 5-phosphate <=> D-Ribose 5-phosphate. D-Ribose 5-phosphate <=> D-Ribulose 5-phosphate (R01056, EC 5.3.1.6). Catalysed by ribose 5-phosphate isomerase A: CCZ37_10870.
(6) D-Ribose 5-phosphate + D-Xylulose 5-phosphate <=> Sedoheptulose 7-phosphate + D-Glyceraldehyde 3-phosphate. Sedoheptulose 7-phosphate + D-Glyceraldehyde 3-phosphate <=> D-Ribose 5-phosphate + D-Xylulose 5-phosphate (R01641, EC 2.2.1.1). Catalysed by transketolase: tkt (CCZ37_01885), tkt (CCZ37_15470).
(7) Sedoheptulose 7-phosphate + D-Glyceraldehyde 3-phosphate <=> D-Erythrose 4-phosphate + D-Fructose 6-phosphate (R08575, EC 2.2.1.2). Catalysed by transaldolase: tal (CCZ37_15475).
(8) D-Erythrose 4-phosphate + D-Xylulose 5-phosphate <=> D-Fructose 6-phosphate + D-Glyceraldehyde 3-phosphate. D-Fructose 6-phosphate + D-Glyceraldehyde 3-phosphate <=> D-Erythrose 4-phosphate + D-Xylulose 5-phosphate (R01067, EC 2.2.1.1). Catalysed by transketolase: tkt.
(9) D-Fructose 6-phosphate <=> alpha-D-Glucose 6-phosphate. alpha-D-Glucose 6-phosphate <=> D-Fructose 6-phosphate (R13199, EC 5.3.1.9). Catalysed by glucose-6-phosphate isomerase: CCZ37_01295.
(10) alpha-D-Glucose 6-phosphate <=> beta-D-Glucose 6-phosphate (R02739, EC 5.1.3.15, 5.3.1.9). Catalysed by glucose-6-phosphate 1-epimerase: CCZ37_08285; glucose-6-phosphate isomerase: CCZ37_01295.

Methylcitrate cycle (module M00982, complete in this genome):
(1) Oxaloacetate + Propanoyl-CoA <=> 2-Methylcitrate. 2-Methylcitrate + CoA <=> Propanoyl-CoA + Oxaloacetate + H2O (R00931, EC 2.3.3.5). Catalysed by 2-methylcitrate synthase: CCZ37_06095.
(2) 2-Methylcitrate <=> 2-Methyl-trans-aconitate. 2-Methylcitrate <=> 2-Methyl-trans-aconitate + H2O (R11263, EC 4.2.1.117). Catalysed by 2-methylcitrate dehydratase (2-methyl-trans-aconitate forming): acnD (CCZ37_06100).
(3) 2-Methyl-trans-aconitate <=> (Z)-But-2-ene-1,2,3-tricarboxylate (R11264, EC 5.3.3.-). Catalysed by 2-methylaconitate isomerase: prpF (CCZ37_06105).
(4) (Z)-But-2-ene-1,2,3-tricarboxylate <=> (2S,3R)-3-Hydroxybutane-1,2,3-tricarboxylate. (2S,3R)-3-Hydroxybutane-1,2,3-tricarboxylate <=> (Z)-But-2-ene-1,2,3-tricarboxylate + H2O (R04425, EC 4.2.1.99). Catalysed by aconitate hydratase 2 / 2-methylisocitrate dehydratase: acnB (CCZ37_02555).
(5) (2S,3R)-3-Hydroxybutane-1,2,3-tricarboxylate <=> Succinate. (2S,3R)-3-Hydroxybutane-1,2,3-tricarboxylate <=> Pyruvate + Succinate (R00409, EC 4.1.3.30). Catalysed by isocitrate/methylisocitrate lyase: CCZ37_03250; methylisocitrate lyase: CCZ37_06090.
(6) Succinate <=> Fumarate. Quinone + Succinate <=> Hydroquinone + Fumarate (R02164, EC 1.3.5.1). Catalysed by succinate dehydrogenase flavoprotein subunit: CCZ37_09065; succinate dehydrogenase iron-sulfur subunit: sdhB (CCZ37_09060); succinate dehydrogenase cytochrome b subunit: CCZ37_09075; succinate dehydrogenase membrane anchor subunit: sdhD (CCZ37_09070); succinate dehydrogenase flavoprotein subunit: CCZ37_11805; succinate dehydrogenase iron-sulfur subunit: CCZ37_11810; succinate dehydrogenase subunit D: CCZ37_11820.
(7) Fumarate <=> (S)-Malate. (S)-Malate <=> Fumarate + H2O (R01082, EC 4.2.1.2). Catalysed by fumarate hydratase, class I: CCZ37_06820.
(8) (S)-Malate <=> Oxaloacetate. (S)-Malate + NAD+ <=> Oxaloacetate + NADH + H+ (R00342, EC 1.1.1.37). Catalysed by malate dehydrogenase: CCZ37_01650.

Ectoine biosynthesis, aspartate => ectoine (module M00033, complete in this genome):
(1) L-Aspartate <=> 4-Phospho-L-aspartate. ATP + L-Aspartate <=> ADP + 4-Phospho-L-aspartate (R00480, EC 2.7.2.4). Catalysed by aspartate kinase: CCZ37_01430, CCZ37_02260, CCZ37_14840; bifunctional aspartokinase / homoserine dehydrogenase 1: CCZ37_10340; bifunctional aspartokinase / homoserine dehydrogenase 2: metL (CCZ37_11940).
(2) 4-Phospho-L-aspartate <=> L-Aspartate 4-semialdehyde. L-Aspartate 4-semialdehyde + Orthophosphate + NADP+ <=> 4-Phospho-L-aspartate + NADPH + H+ (R02291, EC 1.2.1.11). Catalysed by aspartate-semialdehyde dehydrogenase: asd (CCZ37_08790), CCZ37_09145.
(3) L-Aspartate 4-semialdehyde <=> L-2,4-Diaminobutanoate. L-Glutamate + L-Aspartate 4-semialdehyde <=> 2-Oxoglutarate + L-2,4-Diaminobutanoate (R06977, EC 2.6.1.76). Catalysed by diaminobutyrate-2-oxoglutarate transaminase: CCZ37_05950, ectB (CCZ37_14830).
(4) L-2,4-Diaminobutanoate <=> N(gamma)-Acetyldiaminobutyrate. L-2,4-Diaminobutanoate + Acetyl-CoA <=> N(gamma)-Acetyldiaminobutyrate + CoA (R06978, EC 2.3.1.178). Catalysed by L-2,4-diaminobutyric acid acetyltransferase: ectA (CCZ37_14825).
(5) N(gamma)-Acetyldiaminobutyrate <=> Ectoine. N(gamma)-Acetyldiaminobutyrate <=> H2O + Ectoine (R06979, EC 4.2.1.108). Catalysed by L-ectoine synthase: CCZ37_14835.

Ascorbate degradation, ascorbate => D-xylulose-5P (module M00550, complete in this genome):
(1) Ascorbate <=> L-Ascorbate 6-phosphate. Protein N(pi)-phospho-L-histidine + Ascorbate <=> Protein histidine + L-Ascorbate 6-phosphate (R07671, EC 2.7.1.194). Catalysed by ascorbate PTS system EIIA or EIIAB component: CCZ37_18395; ascorbate PTS system EIIB component: CCZ37_18390.
(2) L-Ascorbate 6-phosphate <=> 3-Dehydro-L-gulonate 6-phosphate. L-Ascorbate 6-phosphate + H2O <=> 3-Dehydro-L-gulonate 6-phosphate (R07677, EC 3.1.1.-). Catalysed by L-ascorbate 6-phosphate lactonase: CCZ37_18380.
(3) 3-Dehydro-L-gulonate 6-phosphate <=> L-Xylulose 5-phosphate. 3-Dehydro-L-gulonate 6-phosphate + H+ <=> L-Xylulose 5-phosphate + CO2 (R07125, EC 4.1.1.85). Catalysed by 3-dehydro-L-gulonate-6-phosphate decarboxylase: ulaD (CCZ37_18410).
(4) L-Xylulose 5-phosphate <=> L-Ribulose 5-phosphate. L-Ribulose 5-phosphate <=> L-Xylulose 5-phosphate (R03244, EC 5.1.3.22). Catalysed by L-ribulose-5-phosphate 3-epimerase: CCZ37_18415.
(5) L-Ribulose 5-phosphate <=> D-Xylulose 5-phosphate (R05850, EC 5.1.3.4). Catalysed by L-ribulose-5-phosphate 4-epimerase: araD (CCZ37_18400).

Assimilatory sulfate reduction, sulfate => H2S (module M00176, complete in this genome):
(1) Sulfate <=> Adenylyl sulfate. ATP + Sulfate <=> Diphosphate + Adenylyl sulfate (R00529, EC 2.7.7.4). Catalysed by sulfate adenylyltransferase subunit 1: CCZ37_11300; sulfate adenylyltransferase subunit 2: CCZ37_11305.
(2) Adenylyl sulfate <=> 3'-Phosphoadenylyl sulfate. ATP + Adenylyl sulfate <=> ADP + 3'-Phosphoadenylyl sulfate (R00509, EC 2.7.1.25). Catalysed by adenylylsulfate kinase: cysC (CCZ37_11295).
(3) 3'-Phosphoadenylyl sulfate <=> Sulfite. Thioredoxin + 3'-Phosphoadenylyl sulfate <=> Thioredoxin disulfide + Sulfite + Adenosine 3',5'-bisphosphate (R02021, EC 1.8.4.8). Catalysed by phosphoadenosine phosphosulfate reductase: CCZ37_01340.
(4) Sulfite <=> Hydrogen sulfide. Hydrogen sulfide + 3 NADP+ + 3 H2O <=> Sulfite + 3 NADPH + 3 H+ (R00858, EC 1.8.1.2). Catalysed by sulfite reductase (NADPH) flavoprotein alpha-component: CCZ37_01330; sulfite reductase (NADPH) hemoprotein beta-component: cysI (CCZ37_01335).

Dissimilatory nitrate reduction, nitrate => ammonia (module M00530, complete in this genome):
(1) Nitrate => Nitrite. Nitrite + Acceptor + H2O <=> Nitrate + Reduced acceptor (R00798, EC 1.7.99.-). Catalysed by nitrate reductase (cytochrome): napA (CCZ37_17585); nitrate reductase (cytochrome), electron transfer subunit: CCZ37_17590. Alternatively: 2 Ferrocytochrome + Nitrate <=> 2 Ferricytochrome + Nitrite + H2O (R03071, EC 1.9.6.1). Catalysed by nitrate reductase (cytochrome): napA.
(2) Nitrite <=> Ammonia. Ammonia + 3 NAD+ + 2 H2O <=> Nitrite + 3 NADH + 3 H+ (R00787, EC 1.7.1.15). Catalysed by nitrite reductase (NADH) large subunit: CCZ37_15045; nitrite reductase (NADH) small subunit: nirD (CCZ37_15050).

Phosphate acetyltransferase-acetate kinase pathway, acetyl-CoA => acetate (module M00579, complete in this genome):
(1) Acetyl-CoA <=> Acetyl phosphate. Acetyl-CoA + Orthophosphate <=> CoA + Acetyl phosphate (R00230, EC 2.3.1.8). Catalysed by phosphate acetyltransferase: CCZ37_04575.
(2) Acetyl phosphate <=> Acetate. ATP + Acetate <=> ADP + Acetyl phosphate (R00315, EC 2.7.2.1). Catalysed by acetate kinase: CCZ37_04580, CCZ37_17890.

Reductive pentose phosphate cycle (Calvin cycle) (module M00165, partly present):
(1) CO2 + D-Ribulose 1,5-bisphosphate <=> 3-Phospho-D-glycerate. Reaction R00024. No gene is listed for this step.
(2) 3-Phospho-D-glycerate <=> 3-Phospho-D-glyceroyl phosphate. ATP + 3-Phospho-D-glycerate <=> ADP + 3-Phospho-D-glyceroyl phosphate (R01512, EC 2.7.2.3). Catalysed by phosphoglycerate kinase: pgk (CCZ37_01945).
(3) 3-Phospho-D-glyceroyl phosphate <=> D-Glyceraldehyde 3-phosphate. D-Glyceraldehyde 3-phosphate + Orthophosphate + NAD+ <=> 3-Phospho-D-glyceroyl phosphate + NADH + H+ (R01061, EC 1.2.1.12). Catalysed by glyceraldehyde 3-phosphate dehydrogenase (phosphorylating): gap (CCZ37_08280).
(4) D-Glyceraldehyde 3-phosphate <=> Glycerone phosphate (R01015, EC 5.3.1.1). Catalysed by triosephosphate isomerase (TIM): CCZ37_11875.
(5) D-Glyceraldehyde 3-phosphate + Glycerone phosphate <=> D-Fructose 1,6-bisphosphate. D-Fructose 1,6-bisphosphate <=> Glycerone phosphate + D-Glyceraldehyde 3-phosphate (R01068, EC 4.1.2.13). Catalysed by fructose-bisphosphate aldolase, class II: CCZ37_01955.
(6) D-Fructose 1,6-bisphosphate <=> D-Fructose 6-phosphate. D-Fructose 1,6-bisphosphate + H2O <=> D-Fructose 6-phosphate + Orthophosphate (R00762, EC 3.1.3.11). Catalysed by fructose-1,6-bisphosphatase II: glpX (CCZ37_11955); fructose-1,6-bisphosphatase I: CCZ37_11230.
(7) D-Fructose 6-phosphate + D-Glyceraldehyde 3-phosphate <=> D-Erythrose 4-phosphate + D-Xylulose 5-phosphate. Reaction R01067 (tkt), as in step 8 of module M00004.
(8) D-Erythrose 4-phosphate + Glycerone phosphate <=> Sedoheptulose 1,7-bisphosphate. Sedoheptulose 1,7-bisphosphate <=> Glycerone phosphate + D-Erythrose 4-phosphate (R01829, EC 4.1.2.13). Catalysed by fructose-bisphosphate aldolase, class II: CCZ37_01955.
(9) From the product of step 7: D-Erythrose 4-phosphate + D-Fructose 6-phosphate <=> Sedoheptulose 7-phosphate + D-Glyceraldehyde 3-phosphate. Reaction R08575 (tal), as in step 7 of module M00004.
(10) From the product of step 8: Sedoheptulose 1,7-bisphosphate <=> Sedoheptulose 7-phosphate. Reaction R01845. No gene is listed for this step.
(11) Sedoheptulose 7-phosphate + D-Glyceraldehyde 3-phosphate <=> D-Ribose 5-phosphate + D-Xylulose 5-phosphate. Reaction R01641 (tkt), as in step 6 of module M00004.
(12) D-Ribose 5-phosphate <=> D-Ribulose 5-phosphate. Reaction R01056 (CCZ37_10870), as in step 5 of module M00004.
(13) From the product of step 11: D-Xylulose 5-phosphate <=> D-Ribulose 5-phosphate. Reaction R01529 (CCZ37_11670), as in step 4 of module M00004.
(14) D-Ribulose 5-phosphate <=> D-Ribulose 1,5-bisphosphate. ATP + D-Ribulose 5-phosphate <=> ADP + D-Ribulose 1,5-bisphosphate (R01523, EC 2.7.1.19). Catalysed by phosphoribulokinase: CCZ37_11555.

Formaldehyde assimilation, serine pathway (module M00346, partly present):
(1) Glycine <=> L-Serine. 5,10-Methylenetetrahydrofolate + Glycine + H2O <=> Tetrahydrofolate + L-Serine (R00945, EC 2.1.2.1). Catalysed by glycine hydroxymethyltransferase: glyA (CCZ37_03970), glyA (CCZ37_17805).
(2) L-Serine <=> Hydroxypyruvate. L-Serine + Glyoxylate <=> Hydroxypyruvate + Glycine (R00588, EC 2.6.1.45). Catalysed by alanine-glyoxylate transaminase / serine-glyoxylate transaminase / serine-pyruvate transaminase: CCZ37_01435.
(3) Hydroxypyruvate <=> D-Glycerate. Reaction R01388. No gene is listed for this step.
(4) D-Glycerate <=> 2-Phospho-D-glycerate. D-Glycerate + ATP <=> 2-Phospho-D-glycerate + ADP (R08572, EC 2.7.1.165). Catalysed by glycerate 2-kinase: CCZ37_02620.
(5) 2-Phospho-D-glycerate <=> Phosphoenolpyruvate. 2-Phospho-D-glycerate <=> Phosphoenolpyruvate + H2O (R00658, EC 4.2.1.11). Catalysed by enolase 1/2/3: CCZ37_10725.
(6) Phosphoenolpyruvate <=> Oxaloacetate. Orthophosphate + Oxaloacetate <=> H2O + Phosphoenolpyruvate + CO2 (R00345, EC 4.1.1.31). Catalysed by phosphoenolpyruvate carboxylase: CCZ37_11770.
(7) Oxaloacetate <=> (S)-Malate. Reaction R00342 (CCZ37_01650), as in step 8 of module M00982.
(8) (S)-Malate <=> L-Malyl-CoA. Reaction R01256. No gene is listed for this step.
(9) L-Malyl-CoA <=> Glyoxylate. Reaction R00473. No gene is listed for this step.
(10) Glyoxylate <=> Glycine. Reaction R00588 (CCZ37_01435), as in step 2 of module M00346.

Further reactions:
Acetyl-CoA <=> Malonyl-CoA. ATP + Acetyl-CoA + HCO3- <=> ADP + Orthophosphate + Malonyl-CoA (R00742, EC 6.4.1.2). Catalysed by acetyl-CoA carboxylase, biotin carboxylase subunit: accC (CCZ37_12120); acetyl-CoA carboxylase carboxyl transferase subunit alpha: accA (CCZ37_09830); acetyl-CoA carboxylase carboxyl transferase subunit beta: CCZ37_04230; acetyl-CoA carboxylase biotin carboxyl carrier protein: accB (CCZ37_12115).
3-Hydroxypropionyl-CoA <=> Propenoyl-CoA. 3-Hydroxypropionyl-CoA <=> Propenoyl-CoA + H2O (R03045, EC 4.2.1.17). Catalysed by 3-hydroxyacyl-CoA dehydrogenase / enoyl-CoA hydratase / 3-hydroxybutyryl-CoA epimerase: CCZ37_08365; 3-hydroxyacyl-CoA dehydrogenase / enoyl-CoA hydratase / 3-hydroxybutyryl-CoA epimerase / enoyl-CoA isomerase: fadB (CCZ37_13200).
Propenoyl-CoA <=> Propanoyl-CoA. Propanoyl-CoA + NADP+ <=> Propenoyl-CoA + NADPH + H+ (R00919, EC 1.3.1.-). Catalysed by acrylyl-CoA reductase (NADPH): CCZ37_00075.
Crotonoyl-CoA <=> (S)-3-Hydroxybutanoyl-CoA. (S)-3-Hydroxybutanoyl-CoA <=> Crotonoyl-CoA + H2O (R03026, EC 4.2.1.17). Catalysed by 3-hydroxyacyl-CoA dehydrogenase / enoyl-CoA hydratase / 3-hydroxybutyryl-CoA epimerase: CCZ37_08365; 3-hydroxyacyl-CoA dehydrogenase / enoyl-CoA hydratase / 3-hydroxybutyryl-CoA epimerase / enoyl-CoA isomerase: fadB.
(S)-3-Hydroxybutanoyl-CoA <=> Acetoacetyl-CoA. (S)-3-Hydroxybutanoyl-CoA + NAD+ <=> Acetoacetyl-CoA + NADH + H+ (R01975, EC 1.1.1.35). Catalysed by 3-hydroxyacyl-CoA dehydrogenase / enoyl-CoA hydratase / 3-hydroxybutyryl-CoA epimerase: CCZ37_08365; 3-hydroxyacyl-CoA dehydrogenase / enoyl-CoA hydratase / 3-hydroxybutyryl-CoA epimerase / enoyl-CoA isomerase: fadB.
Acetoacetyl-CoA <=> Acetyl-CoA. 2 Acetyl-CoA <=> CoA + Acetoacetyl-CoA (R00238, EC 2.3.1.16, 2.3.1.9). Catalysed by acetyl-CoA C-acetyltransferase: CCZ37_17615; acetyl-CoA acyltransferase: fadI (CCZ37_08370), fadA (CCZ37_13205).
Acetaldehyde <=> Acetyl-CoA. Acetaldehyde + CoA + NAD+ <=> Acetyl-CoA + NADH + H+ (R00228, EC 1.2.1.10). Catalysed by acetaldehyde dehydrogenase / alcohol dehydrogenase: CCZ37_08780.
Succinate <=> Succinyl-CoA. ATP + Succinate + CoA <=> ADP + Orthophosphate + Succinyl-CoA (R00405, EC 6.2.1.5). Catalysed by succinyl-CoA synthetase alpha subunit: CCZ37_09040; succinyl-CoA synthetase beta subunit: CCZ37_09045.
Isocitrate <=> cis-Aconitate. Isocitrate <=> cis-Aconitate + H2O (R01900, EC 4.2.1.3). Catalysed by aconitate hydratase 2 / 2-methylisocitrate dehydratase: acnB.
cis-Aconitate <=> Citrate. Citrate <=> cis-Aconitate + H2O (R01325, EC 4.2.1.3). Catalysed by aconitate hydratase 2 / 2-methylisocitrate dehydratase: acnB.
Acetoacetyl-CoA <=> (R)-3-Hydroxybutanoyl-CoA. (R)-3-Hydroxybutanoyl-CoA + NADP+ <=> Acetoacetyl-CoA + NADPH + H+ (R01977, EC 1.1.1.36). Catalysed by acetoacetyl-CoA reductase: CCZ37_17620.
Oxaloacetate + Acetyl-CoA <=> Citrate. Citrate + CoA <=> Acetyl-CoA + H2O + Oxaloacetate (R00351, EC 2.3.3.1, 2.3.3.5). Catalysed by citrate synthase: CCZ37_09080; 2-methylcitrate synthase: CCZ37_06095.
2-Oxoglutarate <=> L-Glutamate. L-Glutamate + NADP+ + H2O <=> 2-Oxoglutarate + Ammonia + NADPH + H+ (R00248, EC 1.4.1.13). Catalysed by glutamate synthase (NADPH) large chain: CCZ37_10375, CCZ37_10385; glutamate synthase (NADPH) small chain: gltD (CCZ37_10380), CCZ37_10390.
L-Lysine <=> D-Lysine (R00460, EC 5.1.1.10). Catalysed by amino-acid racemase: alr (CCZ37_06780).
(R)-2-Hydroxyglutarate <=> 2-Oxoglutarate (R13036, EC 1.1.-.-). Catalysed by (R)-2-hydroxyglutarate dehydrogenase: CCZ37_05185.
5-Carboxy-2-pentenoyl-CoA <=> (3S)-3-Hydroxyadipyl-CoA. 5-Carboxy-2-pentenoyl-CoA + H2O <=> (3S)-3-Hydroxyadipyl-CoA (R06942, EC 4.2.1.17). Catalysed by 3-hydroxyacyl-CoA dehydrogenase / enoyl-CoA hydratase / 3-hydroxybutyryl-CoA epimerase: CCZ37_08365; 3-hydroxyacyl-CoA dehydrogenase / enoyl-CoA hydratase / 3-hydroxybutyryl-CoA epimerase / enoyl-CoA isomerase: fadB.
(3S)-3-Hydroxyadipyl-CoA <=> 3-Oxoadipyl-CoA. (3S)-3-Hydroxyadipyl-CoA + NAD+ <=> 3-Oxoadipyl-CoA + NADH + H+ (R06941, EC 1.1.1.35). Catalysed by 3-hydroxyacyl-CoA dehydrogenase / enoyl-CoA hydratase / 3-hydroxybutyryl-CoA epimerase: CCZ37_08365; 3-hydroxyacyl-CoA dehydrogenase / enoyl-CoA hydratase / 3-hydroxybutyryl-CoA epimerase / enoyl-CoA isomerase: fadB.
3-Oxoadipyl-CoA <=> Succinyl-CoA. Succinyl-CoA + Acetyl-CoA <=> CoA + 3-Oxoadipyl-CoA (R00829, EC 2.3.1.16). Catalysed by acetyl-CoA acyltransferase: fadI, fadA.
Acetate <=> Acetyl-CoA. ATP + Acetate + CoA <=> AMP + Diphosphate + Acetyl-CoA (R00235, EC 6.2.1.1). Catalysed by acetyl-CoA synthetase: acs (CCZ37_12105).
Formate + Tetrahydrofolate <=> 10-Formyltetrahydrofolate. Tetrahydrofolate + Formate + ATP <=> ADP + Orthophosphate + 10-Formyltetrahydrofolate (R00943, EC 6.3.4.3). Catalysed by formate--tetrahydrofolate ligase: CCZ37_15510.
10-Formyltetrahydrofolate <=> 5,10-Methenyltetrahydrofolate. 5,10-Methenyltetrahydrofolate + H2O <=> 10-Formyltetrahydrofolate + H+ (R01655, EC 3.5.4.9). Catalysed by methylenetetrahydrofolate dehydrogenase (NADP+) / methenyltetrahydrofolate cyclohydrolase: CCZ37_08165.
5,10-Methenyltetrahydrofolate <=> 5,10-Methylenetetrahydrofolate. 5,10-Methylenetetrahydrofolate + NADP+ <=> 5,10-Methenyltetrahydrofolate + NADPH (R01220, EC 1.5.1.5). Catalysed by methylenetetrahydrofolate dehydrogenase (NADP+) / methenyltetrahydrofolate cyclohydrolase: CCZ37_08165.
5,10-Methylenetetrahydrofolate <=> 5-Methyltetrahydrofolate. 5-Methyltetrahydrofolate + NAD+ <=> 5,10-Methylenetetrahydrofolate + NADH + H+ (R07168, EC 1.5.1.54). Catalysed by methylenetetrahydrofolate reductase (NADH): metF (CCZ37_11945).
L-Lysine <=> Cadaverine. L-Lysine <=> Cadaverine + CO2 (R00462, EC 4.1.1.18). Catalysed by lysine decarboxylase: CCZ37_12145.
